# Cardiolipin Biosynthesis CL(i-12:0/a-25:0/i-15:0/i-19:0)[rac] (SMP0426283)

Organism: Mus musculus
Category: Metabolite Pathway / Metabolic

## Description
Cardiolipin (CL) is an important component of the inner mitochondrial membrane where it constitutes about 20% of the total lipid composition. It is essential for the optimal function of numerous enzymes that are involved in mitochondrial energy metabolism (Wikipedia). Cardiolipin biosynthesis occurs mainly in the mitochondria, but there also exists an alternative synthesis route for CDP-diacylglycerol that takes place in the endoplasmic reticulum. This second route may supplement this pathway. All membrane-localized enzymes are coloured dark green in the image. First, dihydroxyacetone phosphate (or glycerone phosphate) from glycolysis is used by the cytosolic enzyme glycerol-3-phosphate dehydrogenase [NAD(+)] to synthesize sn-glycerol 3-phosphate. Second, the mitochondrial outer membrane enzyme glycerol-3-phosphate acyltransferase esterifies an acyl-group to the sn-1 position of sn-glycerol 3-phosphate to form 1-acyl-sn-glycerol 3-phosphate (lysophosphatidic acid or LPA). Third, the enzyme 1-acyl-sn-glycerol-3-phosphate acyltransferase converts LPA into phosphatidic acid (PA or 1,2-diacyl-sn-glycerol 3-phosphate) by esterifying an acyl-group to the sn-2 position of the glycerol backbone. PA is then transferred to the inner mitochondrial membrane to continue cardiolipin synthesis. Fourth, magnesium-dependent phosphatidate cytidylyltransferase catalyzes the conversion of PA into CDP-diacylglycerol. Fifth, CDP-diacylglycerol--glycerol-3-phosphate 3-phosphatidyltransferase synthesizes phosphatidylglycerophosphate (PGP). Sixth, phosphatidylglycerophosphatase and protein-tyrosine phosphatase dephosphorylates PGP to form phosphatidylglycerol (PG). Last, cardiolipin synthase catalyzes the synthesis of cardiolipin by transferring a phosphatidyl group from a second CDP-diacylglycerol to PG. It requires a divalent metal cation cofactor.

## Proteins
Glycerol-3-phosphate dehydrogenase [NAD(+)], cytoplasmic (Gpd1, P13707); Glycerol-3-phosphate dehydrogenase [NAD(+)], cytoplasmic (Gpd1, Q5DTS5); 1-Acyl-sn-glycerol-3-phosphate acyltransferase epsilon (Agpat5, Q9D1E8); 1-acyl-sn-glycerol-3-phosphate acyltransferase epsilon (Agpat5, Q8CGN6); Phosphatidate cytidylyltransferase 2 (Cds2, Q99L43); Phosphatidate cytidylyltransferase 2 (Cds2, Q6NSU1); CDP-diacylglycerol--glycerol-3-phosphate 3-phosphatidyltransferase, mitochondrial (Pgs1, Q8BHF7); CDP-diacylglycerol--glycerol-3-phosphate 3-phosphatidyltransferase, mitochondrial (Pgs1, Q8R4R7); Phosphatidylglycerophosphatase and protein-tyrosine phosphatase 1 (Ptpmt1, Q66GT5); Phosphatidylglycerophosphatase and protein-tyrosine phosphatase 1 (Ptpmt1, Q9D622); Glycerol-3-phosphate acyltransferase; Cardiolipin synthase

## Genes in the diagram
Gpam, Crls1

## Metabolites
Anteisopentacosanoyl-CoA; CDP-DG(i-12:0/a-25:0); CDP-DG(i-15:0/i-19:0); Coenzyme A; Cytidine monophosphate; Cytidine triphosphate; Dihydroxyacetone phosphate; Glycerol 3-phosphate; Hydrogen Ion; Isododecanoyl-CoA; LysoPA(i-12:0/0:0); NAD; NADH; PA(i-12:0/a-25:0); PG(16:0/16:0); PGP(i-12:0/a-25:0); Phosphate; Pyrophosphate; Water

## Reactions among these elements
1. Dihydroxyacetone phosphate + NADH => Glycerol 3-phosphate + NAD; enzyme: Glycerol-3-phosphate dehydrogenase [NAD(+)], cytoplasmic (Gpd1)
2. Isododecanoyl-CoA + Glycerol 3-phosphate => Coenzyme A + LysoPA(i-12:0/0:0); enzyme: Glycerol-3-phosphate acyltransferase
3. LysoPA(i-12:0/0:0) + Anteisopentacosanoyl-CoA => PA(i-12:0/a-25:0) + Coenzyme A; enzyme: 1-Acyl-sn-glycerol-3-phosphate acyltransferase epsilon
4. Cytidine triphosphate + PA(i-12:0/a-25:0) => Pyrophosphate + CDP-DG(i-12:0/a-25:0); enzyme: Phosphatidate cytidylyltransferase 2
5. CDP-DG(i-12:0/a-25:0) + Glycerol 3-phosphate => PGP(i-12:0/a-25:0) + Cytidine monophosphate; enzyme: CDP-diacylglycerol--glycerol-3-phosphate 3-phosphatidyltransferase, mitochondrial

## References
PMID 3027100, PMID 3755721, PMID 3015943, PMID 1721057, PMID 16682971, PMID 16141072